One subsystem of 2015_04_24_model (marichards/methanococcus), a genome-scale metabolic model of an organism or community that the file does not name: 10 reactions and 14 genes.
The model file names no subsystems; reactions are grouped by the subsystem or pathway that their identifiers have in BiGG, VMH, KEGG or MetaCyc, so a group may be only a fragment of its pathway.

- ATP + L-Aspartate + Citrulline <=> L-Argininosuccinate + PPi + AMP in the cytosol. L-Citrulline:L-aspartate ligase (AMP-forming) (EC 6.3.4.5), encoded by mmp0073.
- L-Argininosuccinate <=> Fumarate + L-Arginine in the cytosol. N-(L-Argininosuccinate) arginie-lyase (EC 4.3.2.1), encoded by mmp0013.
- H2O + L-Alanine + NAD <=> H + NADH + NH3 + Pyruvate in the cytosol. L-Alanine:NAD+ oxidoreductase (deaminating) (EC 1.4.1.1), encoded by mmp1513.
- L-Alanine + Glyoxalate <=> Glycine + Pyruvate in the cytosol. L-Alanine:glyoxylate aminotransferase (EC 2.6.1.44), no gene assigned.
- ATP + L-Aspartate + NH3 => PPi + AMP + L-Asparagine in the cytosol. L-Aspartate:ammonia ligase (AMP-forming) (EC 6.3.1.1), encoded by mmp0918.
- ATP + NH3 + L-Glutamate => H + Phosphate + ADP + L-Glutamine in the cytosol. L-Glutamate:ammonia ligase (ADP-forming) (EC 6.3.1.2), encoded by mmp1206.
- D-fructose-6-phosphate + L-Glutamine <=> L-Glutamate + D-Glucosamine_phosphate in the cytosol. L-Glutamine:D-fructose-6-phosphate aminotransferase (hexose (EC 2.6.1.16), encoded by mmp1680.
- L-Aspartate + 2-Oxoglutarate <=> Oxaloacetate + L-Glutamate in the cytosol. L-Aspartate:2-oxoglutarate aminotransferase (EC 2.6.1.1), encoded by mmp1396 or mmp1216 or mmp1072 or mmp0391 or mmp1527.
- NADP + 2 L-Glutamate <=> H + NADPH + L-Glutamine + 2-Oxoglutarate in the cytosol. L-Glutamate:NADP+ oxidoreductase (transaminating) (EC 1.4.1.13), encoded by mmp0082 and mmp0081 and mmp0080.
- H2O + ATP + L-Aspartate + L-Glutamine => PPi + L-Glutamate + AMP + L-Asparagine in the cytosol. L-aspartate:L-glutamine amido-ligase (AMP-forming) (EC 6.3.5.4), encoded by mmp0918.

Subsystem: Alanine, aspartate and glutamate metabolism